# Selenocompound metabolism - Vibrio sp. STUT-A16
KEGG pathway vis00450
Organism: Vibrio sp. STUT-A16 (Prokaryotes > Bacteria > other Gammaproteobacteria > Vibrio)
Genes are placed on KEGG's reference pathway by orthology. The organism may not use every step.
Only part of this genome's gene assignments is listed here.
Class: Metabolism > Metabolism of other amino acids

Reactions:
* Selenate => Adenylyl selenate. ATP + Selenate <=> Diphosphate + Adenylyl selenate (R04929, EC 2.7.7.4). Catalysed by sulfate adenylyltransferase subunit 1: VspSTUT16_28880; sulfate adenylyltransferase subunit 2: cysD_1 (VspSTUT16_27870), cysD_2 (VspSTUT16_28860).
* L-Selenocysteine => L-Selenocystathionine. O-Phosphorylhomoserine + L-Selenocysteine <=> L-Selenocystathionine + Orthophosphate (R04944, EC 2.5.1.48). Catalysed by cystathionine gamma-synthase: VspSTUT16_02690.
* Selenohomocysteine => L-Selenomethionine. Selenohomocysteine + 5-Methyltetrahydropteroyltri-L-glutamate <=> L-Selenomethionine + Tetrahydropteroyltri-L-glutamate (R09365, EC 2.1.1.13). Catalysed by 5-methyltetrahydrofolate--homocysteine methyltransferase: metH (VspSTUT16_03120).
* L-Selenomethionine => Selenomethionyl-tRNA(Met). ATP + L-Selenomethionine + tRNA(Met) <=> AMP + Diphosphate + Selenomethionyl-tRNA(Met) (R04773, EC 6.1.1.10). Catalysed by methionyl-tRNA synthetase: metG (VspSTUT16_10260).
* L-Selenocysteine => L-Selenocystathionine. O-Succinyl-L-homoserine + L-Selenocysteine <=> L-Selenocystathionine + Succinate (R04946, EC 2.5.1.48). Catalysed by cystathionine gamma-synthase: VspSTUT16_02690.
